One subsystem of AGORA 1.03 Serratia liquefaciens ATCC 27592, a genome-scale metabolic model of Serratia liquefaciens ATCC 27592: 23 reactions and 17 genes.

reaction | equation | compartment | EC | gene rule | PMID
oxidoreductase | 2-Octaprenyl-3-methyl-6-methoxy-1,4-benzoquinone + NADPH + O2 -> H2O + NADP+ + 2-Octaprenyl-3-methyl-5-hydroxy-6-methoxy-1,4-benzoquinone | cytosol | - | g.210587.CDS.1051 or g.210587.CDS.4390 | -
3-demethylubiquinone-9 3-o-methyltransferase | S-Adenosyl-L-methionine + 2-Octaprenyl-3-methyl-5-hydroxy-6-methoxy-1,4-benzoquinone <-> S-Adenosyl-L-homocysteine + Ubiquinone-8 | cytosol | - | g.210587.CDS.3847 | -
S-adenosylmethione:2-demthylmenaquinone methyltransferase (menaquinone 8) | 2-Demethylmenaquinone 8 + S-Adenosyl-L-methionine <-> S-Adenosyl-L-homocysteine + H+ + Menaquinone 8 | cytosol | - | g.210587.CDS.456 | -
2-heptaprenyl-1,4-naphthoquinone methyltransferase (EC 2.1.1.163) | S-Adenosyl-L-methionine + Demethylphylloquinone <-> S-Adenosyl-L-homocysteine + H+ + phylloquinone | cytosol | - | g.210587.CDS.456 or g.210587.CDS.456 | -
Chorismate pyruvate lyase | chorismate -> 4-hydroxybenzoate + pyruvate | cytosol | 4.1.3.40 | g.210587.CDS.4660 | -
Hydroxybenzoate octaprenyltransferase | 4-hydroxybenzoate + all-trans-Octaprenyl diphosphate -> 3-Octaprenyl-4-hydroxybenzoate + Diphosphate | cytosol | 2.5.1.39 | g.210587.CDS.4594 | -
Octaprenyl-hydroxybenzoate decarboxylase | 3-Octaprenyl-4-hydroxybenzoate + H+ -> 2-Octaprenylphenol + CO2 | cytosol | 4.1.1.98 | g.210587.CDS.804 or g.210587.CDS.3780 | -
R04987 | 2-Octaprenylphenol + H+ + NADPH + O2 -> 2-Octaprenyl-6-hydroxyphenol + H2O + NADP+ | cytosol | - | g.210587.CDS.128 | -
2-octaprenyl-6-hydroxyphenol methylase | 2-Octaprenyl-6-hydroxyphenol + S-Adenosyl-L-methionine -> 2-Octaprenyl-6-methoxyphenol + S-Adenosyl-L-homocysteine + H+ | cytosol | 2.1.1.222 | g.210587.CDS.3847 | -
2-octaprenyl-6-methoxyphenol hydroxylase | 2-Octaprenyl-6-methoxyphenol + O2 -> 2-Octaprenyl-6-methoxy-1,4-benzoquinone + H2O | cytosol | - | g.210587.CDS.4599 | -
2-octaprenyl-6-methoxyphenol hydroxylase (anaerobic) | 2-Octaprenyl-6-methoxyphenol + 2 ATP + 3 H2O + NAD+ -> 2-Octaprenyl-6-methoxy-1,4-benzoquinol + 2 ADP + 3 H+ + NADH + 2 phosphate | cytosol | - | - | -
2-Octaprenyl-6-methoxy-benzoquinol methylase | 2-Octaprenyl-6-methoxy-1,4-benzoquinol + S-Adenosyl-L-methionine -> 2-Octaprenyl-3-methyl-6-methoxy- 1,4-benzoquinol + S-Adenosyl-L-homocysteine + H+ | cytosol | 2.1.1.201 | - | -
2-Octaprenyl-3-methyl-6-methoxy-1,4-benzoquinol hydroxylase (anaerobic) | 2-Octaprenyl-3-methyl-6-methoxy- 1,4-benzoquinol + 2 ATP + 3 H2O + NAD+ -> 2-Octaprenyl-3-methyl-5-hydroxy-6-methoxy-1,4-benzoquinol + 2 ADP + 3 H+ + NADH + 2 phosphate | cytosol | - | - | -
3-Dimethylubiquinonol 3-methyltransferase | 2-Octaprenyl-3-methyl-5-hydroxy-6-methoxy-1,4-benzoquinol + S-Adenosyl-L-methionine -> S-Adenosyl-L-homocysteine + H+ + Ubiquinol-8 | cytosol | 2.1.1.64 | - | -
2-Octaprenylphenol hydroxylase (anaerobic) | 2-Octaprenylphenol + 2 ATP + 3 H2O + NAD+ -> 2-Octaprenyl-6-hydroxyphenol + 2 ADP + 3 H+ + NADH + 2 phosphate | cytosol | - | - | -
isochorismate synthase | chorismate <-> Isochorismate | cytosol | 5.4.4.2 | g.210587.CDS.3424 | -
2-succinyl-5-enolpyruvyl-6-hydroxy-3-cyclohexene-1-carboxylic-acid synthase | 2-Oxoglutarate + H+ + Isochorismate -> 2-Succinyl-5-enolpyruvyl-6-hydroxy-3-cyclohexene-1-carboxylate + CO2 | cytosol | - | g.210587.CDS.3584 | -
2-succinyl-6-hydroxy-2,4-cyclohexadiene-1-carboxylate synthase | 2-Succinyl-5-enolpyruvyl-6-hydroxy-3-cyclohexene-1-carboxylate -> 2-Succinyl-6-hydroxy-2,4-cyclohexadiene-1-carboxylate + pyruvate | cytosol | 4.2.99.20 | g.210587.CDS.3329 | -
O-succinylbenzoate-CoA synthase | 2-Succinyl-6-hydroxy-2,4-cyclohexadiene-1-carboxylate -> H2O + o-Succinylbenzoate | cytosol | 4.2.1.113 | g.210587.CDS.3575 | -
o-succinylbenzoate-CoA ligase | ATP + CoA + o-Succinylbenzoate -> AMP + Diphosphate + O-Succinylbenzoyl-CoA | cytosol | 6.2.1.26 | g.210587.CDS.3543 | -
naphthoate synthase | O-Succinylbenzoyl-CoA -> CoA + 1,4-Dihydroxy-2-naphthoate | cytosol | 4.1.3.36 | g.210587.CDS.3734 | -
1,4-dihydroxy-2-naphthoate octaprenyltransferase (EC 2.5.1.74) | 1,4-Dihydroxy-2-naphthoate + Phytyl diphosphate <-> CO2 + Demethylphylloquinone + H+ + Diphosphate | cytosol | - | g.210587.CDS.4534 | -
1,4-dihydroxy-2-naphthoate octaprenyltransferase | 1,4-Dihydroxy-2-naphthoate + H+ + all-trans-Octaprenyl diphosphate -> 2-Demethylmenaquinol 8 + CO2 + Diphosphate | cytosol | 2.5.1.74 | g.210587.CDS.4534 | -

Genes: g.210587.CDS.1051, g.210587.CDS.4390, g.210587.CDS.4599, g.210587.CDS.456, g.210587.CDS.4660, g.210587.CDS.4534, g.210587.CDS.3847, g.210587.CDS.4594, g.210587.CDS.3424, g.210587.CDS.128, g.210587.CDS.3734, g.210587.CDS.804, g.210587.CDS.3780, g.210587.CDS.3584, g.210587.CDS.3329, g.210587.CDS.3543, g.210587.CDS.3575

Subsystem: Ubiquinone and other terpenoid-quinone biosynthesis